Arginine and proline metabolism - Helicobacter pylori Shi470
KEGG pathway hps00330
Organism: Helicobacter pylori Shi470 (Prokaryotes > Bacteria > Campylobacterota > Helicobacter)
Derived from the reference map by orthology, which does not show that the pathway is active here.
Class: Metabolism > Amino acid metabolism

[Proline degradation, proline => glutamate (module M00970, complete in this genome)]
(1) L-Proline => (S)-1-Pyrroline-5-carboxylate. L-Proline + Quinone <=> (S)-1-Pyrroline-5-carboxylate + Hydroquinone (R01253, EC 1.5.5.2). Catalysed by RHH-type transcriptional regulator, proline utilization regulon repressor / proline dehydrogenase / delta 1-pyrroline-5-carboxylate dehydrogenase: HPSH_00275.
(2) (S)-1-Pyrroline-5-carboxylate <=> L-Glutamate 5-semialdehyde. L-Glutamate 5-semialdehyde <=> (S)-1-Pyrroline-5-carboxylate + H2O (R03314). Non-enzymatic.
(3) L-Glutamate 5-semialdehyde => L-Glutamate. L-Glutamate 5-semialdehyde + NADP+ + H2O <=> L-Glutamate + NADPH + H+ (R13148, EC 1.2.1.88). Catalysed by RHH-type transcriptional regulator, proline utilization regulon repressor / proline dehydrogenase / delta 1-pyrroline-5-carboxylate dehydrogenase: HPSH_00275.

[Polyamine biosynthesis, arginine => agmatine => putrescine => spermidine (module M00133, partly present)]
(1) L-Arginine => Agmatine. L-Arginine <=> Agmatine + CO2 (R00566, EC 4.1.1.19). Catalysed by arginine decarboxylase: HPSH_05300.
(2) Agmatine => Putrescine. Reaction R01157. No gene is listed for this step.
(3) New starting compound: S-Adenosyl-L-methionine => S-Adenosylmethioninamine. Reaction R00178. No gene is listed for this step.
(4) S-Adenosylmethioninamine + Putrescine => Spermidine. S-Adenosylmethioninamine + Putrescine <=> 5'-Methylthioadenosine + Spermidine (R01920, EC 2.5.1.16). Catalysed by spermidine synthase: speE (HPSH_02640).

[Further reactions]
- (S)-1-Pyrroline-5-carboxylate <=> L-Proline. L-Proline + NADP+ <=> (S)-1-Pyrroline-5-carboxylate + NADPH + H+ (R01251, EC 1.5.1.2). Catalysed by pyrroline-5-carboxylate reductase: HPSH_05975.
- (S)-1-Pyrroline-5-carboxylate <=> L-Proline. L-Proline + NAD+ <=> (S)-1-Pyrroline-5-carboxylate + NADH + H+ (R01248, EC 1.5.1.2). Catalysed by pyrroline-5-carboxylate reductase: HPSH_05975.
- L-Arginine => L-Ornithine. L-Arginine + H2O <=> L-Ornithine + Urea (R00551, EC 3.5.3.1). Catalysed by arginase: HPSH_07915.
- 4-Guanidinobutanamide => 4-Guanidinobutanoate. 4-Guanidinobutanamide + H2O <=> 4-Guanidinobutanoate + Ammonia (R03180, EC 3.5.1.4). Catalysed by amidase: amiE (HPSH_01525).
- Agmatine => N-Carbamoylputrescine. Agmatine + H2O <=> N-Carbamoylputrescine + Ammonia (R01416, EC 3.5.3.12). Catalysed by agmatine deiminase: HPSH_00240.
- N-Carbamoylputrescine => Putrescine. N-Carbamoylputrescine + H2O <=> Putrescine + CO2 + Ammonia (R01152, EC 3.5.1.53). Catalysed by N-carbamoylputrescine amidase: HPSH_03045.
- Carboxyspermidine => Spermidine. Carboxyspermidine <=> Spermidine + CO2 (R09081, EC 4.1.1.96). Catalysed by carboxynorspermidine decarboxylase: HPSH_00105.
- L-Glutamate 5-semialdehyde => L-Glutamate. L-Glutamate 5-semialdehyde + NAD+ + H2O <=> L-Glutamate + NADH + H+ (R00245, EC 1.2.1.88). Catalysed by RHH-type transcriptional regulator, proline utilization regulon repressor / proline dehydrogenase / delta 1-pyrroline-5-carboxylate dehydrogenase: HPSH_00275.
- (S)-1-Pyrroline-5-carboxylate => L-Glutamate. (S)-1-Pyrroline-5-carboxylate + NAD+ + 2 H2O <=> L-Glutamate + NADH + H+ (R00707, EC 1.2.1.88). Catalysed by RHH-type transcriptional regulator, proline utilization regulon repressor / proline dehydrogenase / delta 1-pyrroline-5-carboxylate dehydrogenase: HPSH_00275.
- L-1-Pyrroline-3-hydroxy-5-carboxylate => Hydroxyproline. Hydroxyproline + NAD+ <=> L-1-Pyrroline-3-hydroxy-5-carboxylate + NADH + H+ (R03291, EC 1.5.1.2). Catalysed by pyrroline-5-carboxylate reductase: HPSH_05975.
- L-1-Pyrroline-3-hydroxy-5-carboxylate => Hydroxyproline. Hydroxyproline + NADP+ <=> L-1-Pyrroline-3-hydroxy-5-carboxylate + NADPH + H+ (R03293, EC 1.5.1.2). Catalysed by pyrroline-5-carboxylate reductase: HPSH_05975.
- L-4-Hydroxyglutamate semialdehyde => L-erythro-4-Hydroxyglutamate. L-erythro-4-Hydroxyglutamate + NADH + H+ <=> L-4-Hydroxyglutamate semialdehyde + NAD+ + H2O (R05051, EC 1.2.1.88). Catalysed by RHH-type transcriptional regulator, proline utilization regulon repressor / proline dehydrogenase / delta 1-pyrroline-5-carboxylate dehydrogenase: HPSH_00275.
- L-erythro-4-Hydroxyglutamate => (4R)-4-Hydroxy-2-oxoglutarate. L-erythro-4-Hydroxyglutamate + 2-Oxoglutarate <=> (4R)-4-Hydroxy-2-oxoglutarate + L-Glutamate (R05052, EC 2.6.1.1). Catalysed by aspartate aminotransferase: HPSH_03500.
- L-1-Pyrroline-3-hydroxy-5-carboxylate => L-erythro-4-Hydroxyglutamate. L-1-Pyrroline-3-hydroxy-5-carboxylate + NAD+ + 2 H2O <=> L-erythro-4-Hydroxyglutamate + NADH + H+ (R04444, EC 1.2.1.88). Catalysed by RHH-type transcriptional regulator, proline utilization regulon repressor / proline dehydrogenase / delta 1-pyrroline-5-carboxylate dehydrogenase: HPSH_00275.
- L-1-Pyrroline-3-hydroxy-5-carboxylate => L-erythro-4-Hydroxyglutamate. L-1-Pyrroline-3-hydroxy-5-carboxylate + NADP+ + 2 H2O <=> L-erythro-4-Hydroxyglutamate + NADPH + H+ (R04445, EC 1.2.1.88). Catalysed by RHH-type transcriptional regulator, proline utilization regulon repressor / proline dehydrogenase / delta 1-pyrroline-5-carboxylate dehydrogenase: HPSH_00275.
- Carboxynorspermidine => Norspermidine. Carboxynorspermidine <=> Norspermidine + CO2 (R09082, EC 4.1.1.96). Catalysed by carboxynorspermidine decarboxylase: HPSH_00105.

[Compounds on the reference map, across all species]
CO2; Peptide; Ammonia; S-Adenosyl-L-methionine; Pyruvate; L-Glutamate; Glyoxylate; L-Aspartate; L-Arginine; L-Glutamine; L-Ornithine; Urea; Fumarate; Putrescine; L-Proline; Carbamoyl phosphate; Agmatine; Sarcosine; p-Coumaroyl-CoA; Creatine; Spermidine; L-Citrulline; 4-Aminobutanoate; Feruloyl-CoA; 5-Aminopentanoate; 2,5-Dioxopentanoate; N-Carbamoylputrescine; N-Acetylornithine; L-Aspartate 4-semialdehyde; Nitric oxide; 4-Aminobutyraldehyde; Guanidinoacetate; N-Acetyl-L-glutamate; Spermine; D-Proline; Creatinine; Homocarnosine; 1,3-Diaminopropane; Urea-1-carboxylate; 4-Guanidinobutanoate; N-Carbamoylsarcosine; 5-Amino-2-oxopentanoic acid; S-Adenosylmethioninamine; Hydroxyproline; L-Glutamate 5-semialdehyde; N-Acetyl-L-glutamate 5-semialdehyde; Nopaline; 4-Oxoproline; Phosphocreatine; N-Methylhydantoin; 4-Guanidinobutanal; N-Acetylputrescine; 4-Acetamidobutanoate; 4-Guanidinobutanamide; Phosphoguanidinoacetate; L-Glutamyl 5-phosphate; N2-Succinyl-L-arginine; Norspermidine; N-(L-Arginino)succinate; N2-Succinyl-L-ornithine; cis-4-Hydroxy-D-proline; 1-Pyrroline-2-carboxylate; 5-Guanidino-2-oxopentanoate; (S)-1-Pyrroline-5-carboxylate; N-Acetyl-L-glutamate 5-phosphate; Octopine; L-1-Pyrroline-3-hydroxy-5-carboxylate; 1-Pyrroline-4-hydroxy-2-carboxylate; p-Coumaroylagmatine; N-Succinyl-L-glutamate; N-Succinyl-L-glutamate 5-semialdehyde; N(omega)-Hydroxyarginine; N4-Acetylaminobutanal; L-4-Hydroxyglutamate semialdehyde; Linatine; 2-Oxo-4-hydroxy-5-aminovalerate; Pyrrole-2-carboxylate; L-Arginine phosphate; (4R)-4-Hydroxy-2-oxoglutarate; L-erythro-4-Hydroxyglutamate; Feruloylputrescine; N-Acetyl-L-citrulline; gamma-L-Glutamylputrescine; gamma-Glutamyl-gamma-aminobutyraldehyde; 4-(L-gamma-Glutamylamino)butanoate; N-Succinyl-L-citrulline; Carboxyspermidine; Carboxynorspermidine; Feruloylagmatine; p-Coumaroylputrescine

[Modules complete in this genome]
- Proline degradation, proline => glutamate (M00970)
